Lactobacillus crispatus strain VMC8 (Tjmoutinho/Lactobacillus), a genome-scale metabolic model of Lactobacillus crispatus: subsystems with one or two reactions
The model file names no subsystems; reactions are grouped by the subsystem or pathway that their identifiers have in BiGG, VMH, KEGG or MetaCyc, so a group may be only a fragment of its pathway.

Limonene and pinene degradation
- H2O + NAD + trans-2-Methyl-5-isopropylhexa-2,5-dienal <=> NADH + 2 H+ + trans-2-Methyl-5-isopropylhexa-2,5-dienoic acid in the cytosol. trans-2-Methyl-5-isopropylhexa-2,5-dienal dehydrogenase (EC 1.2.1.-), encoded by 47770__SBML_DOT!SBML_DOT__peg_._2108.
- H2O + NAD + cis-2-Methyl-5-isopropylhexa-2,5-dienal <=> NADH + 2 H+ + cis-2-Methyl-5-isopropylhexa-2,5-dienoic acid in the cytosol. cis-2-Methyl-5-isopropylhexa-2,5-dienal dehydrogenase (EC 1.2.1.-), encoded by 47770__SBML_DOT!SBML_DOT__peg_._2108.

S-adenosyl-L-methionine cycle I
- S-Ribosylhomocysteine => Homocysteine + 4-5-dihydroxy-2-3-pentanedione in the cytosol. S-ribosylhomocysteine lyase (EC 4.4.1.21), encoded by 47770__SBML_DOT!SBML_DOT__peg_._1470.

Methane metabolism
- ATP + D-fructose-6-phosphate <=> ADP + H+ + D-fructose-1,6-bisphosphate in the cytosol. ATP:D-fructose-6-phosphate 1-phosphotransferase (EC 2.7.1.11), encoded by 47770__SBML_DOT!SBML_DOT__peg_._691 or (47770__SBML_DOT!SBML_DOT__peg_._1629 or 47770__SBML_DOT!SBML_DOT__peg_._1630).
- D-fructose-1,6-bisphosphate <=> Glycerone-phosphate + Glyceraldehyde3-phosphate in the cytosol. D-fructose-1,6-bisphosphate D-glyceraldehyde-3-phosphate-lyase (glycerone-phosphate-forming) (EC 4.1.2.13), encoded by 47770__SBML_DOT!SBML_DOT__peg_._421.

(aminomethyl)phosphonate degradation
- H2O + PPi => 2 Phosphate + H+ in the cytosol. diphosphate phosphohydrolase (EC 3.6.1.1), encoded by 47770__SBML_DOT!SBML_DOT__peg_._1674.

beta-Alanine metabolism
- H2O + N-Acetyl-beta-alanine <=> Acetate + beta-Alanine in the cytosol. N-Acetyl-beta-alanine amidohydrolase (EC 3.5.1.21), encoded by 47770__SBML_DOT!SBML_DOT__peg_._2004 or 47770__SBML_DOT!SBML_DOT__peg_._2506.

Phosphonate and phosphinate metabolism
- CTP + Ciliatine <=> PPi + H+ + CMPciliatine in the cytosol. CTP:ethanolamine-phosphate cytidylyltransferase (EC 2.7.7.14), encoded by 47770__SBML_DOT!SBML_DOT__peg_._52.

pyruvate fermentation to opines
- H2O + NAD + beta-Alanopine <=> NADH + Pyruvate + H+ + beta-Alanine in the cytosol. N-(D-1-carboxyethyl)-beta-alanine:NAD+ oxidoreductase (beta-alanine-forming) (EC 1.5.1.26), encoded by 47770__SBML_DOT!SBML_DOT__peg_._276.

Phenylalanine metabolism
- NAD + CoA + Acetaldehyde <=> NADH + Acetyl-CoA + H+ in the cytosol. acetaldehyde:NAD+ oxidoreductase (CoA-acetylating) (EC 1.2.1.10), encoded by 47770__SBML_DOT!SBML_DOT__peg_._482 or 47770__SBML_DOT!SBML_DOT__peg_._483.
- L-Phenylalanine + H+ => CO2 + Phenethylamine in the cytosol. L-phenylalanine carboxy-lyase (phenylethylamine-forming) (EC 4.1.1.28, 4.1.1.53), encoded by 47770__SBML_DOT!SBML_DOT__peg_._1620.

Fatty Acid Degradation
- 2 Acetyl-CoA <=> CoA + Acetoacetyl-CoA in the cytosol. Acetyl-CoA:acetyl-CoA C-acetyltransferase (EC 2.3.1.9), encoded by 47770__SBML_DOT!SBML_DOT__peg_._531 or 47770__SBML_DOT!SBML_DOT__peg_._531.
- NAD + 1-Alcohol <=> NADH + H+ + RCHO in the cytosol. primary_alcohol:NAD+ oxidoreductase (EC 1.1.1.1, 1.1.1.71), encoded by 47770__SBML_DOT!SBML_DOT__peg_._482 or 47770__SBML_DOT!SBML_DOT__peg_._483 or 47770__SBML_DOT!SBML_DOT__peg_._710.

L-proline biosynthesis II (from arginine)
- H2O + 2 H+ + Citrulline <=> CO2 + NH3 + Ornithine in the cytosol. L-Citrulline N5-carbamoyldihydrolase (EC 3.5.1.20), encoded by 47770__SBML_DOT!SBML_DOT__peg_._793.

poly(ribitol phosphate) wall teichoic acid biosynthesis I (B. subtilis)
- UDP-N-acetyl-D-mannosamine + Undecaprenyl diphospho N-acetyl-glucosamine <=> UDP + N-Acetyl-beta-D-mannosaminyl-1,4-N-acetyl-D- glucosaminyldiphosphoundecaprenol in the cytosol. UDP-N-acetyl-D-mannosamine:N-acetyl-beta-D-glucosaminyldiphosphoundecaprenol beta-1,4-N-acetylmannosaminyltransferase (EC 2.4.1.187), encoded by 47770__SBML_DOT!SBML_DOT__peg_._2116.

Steroid biosynthesis
- S-Adenosyl-L-methionine + Cycloartenol <=> S-Adenosyl-homocysteine + H+ + 24-Methylenecycloartanol in the cytosol. rxn07312 (EC 2.1.1.41), encoded by 47770__SBML_DOT!SBML_DOT__peg_._277.
- S-Adenosyl-L-methionine + Zymosterol <=> S-Adenosyl-homocysteine + H+ + Fecosterol in the cytosol. S-Adenosyl-L-methionine:zymosterol C-methyltransferase (EC 2.1.1.41), encoded by 47770__SBML_DOT!SBML_DOT__peg_._277.

fructan biosynthesis
- 2 Sucrose <=> D-Glucose + 1F-beta-D-Fructosylsucrose in the cytosol. sucrose:sucrose 1'-beta-D-fructosyltransferase (EC 2.4.1.99), encoded by 47770__SBML_DOT!SBML_DOT__peg_._2114.

glycerol degradation I
- Glycerol [cytosol] <=> Glycerol [extracellular]. glycerol transport in/out via diffusion reversible, encoded by 47770__SBML_DOT!SBML_DOT__peg_._456.

citrate lyase activation
- ATP + Dephospho-CoA <=> Adenine + 2'-(5''-triphosphoribosyl)-3'-dephospho-CoA in the cytosol. ATP:3'-dephospho-CoA 5-triphosphoribosyltransferase (EC 2.4.2.52, 2.7.8.25), encoded by 47770__SBML_DOT!SBML_DOT__peg_._466.

Clavulanic acid biosynthesis
- L-Arginine + Glyceraldehyde3-phosphate <=> Phosphate + H+ + L-N2-(2-Carboxyethyl)arginine in the cytosol. rxn03762 (EC 2.5.1.66), encoded by 47770__SBML_DOT!SBML_DOT__peg_._1318.

Carbon fixation in photosynthetic organisms
- Sedoheptulose 1,7-bisphosphate <=> Glycerone-phosphate + D-Erythrose4-phosphate in the cytosol. Sedoheptulose 1,7-bisphosphate D-glyceraldehyde-3-phosphate-lyase (EC 4.1.2.-, 4.1.2.13), encoded by 47770__SBML_DOT!SBML_DOT__peg_._421.
- Phosphate + D-fructose-6-phosphate => H2O + Acetylphosphate + D-Erythrose4-phosphate in the cytosol. D-fructose-6-phosphate D-erythrose-4-phosphate-lyase (adding phosphate; acetyl-phosphate-forming) (EC 4.1.2.22), encoded by 47770__SBML_DOT!SBML_DOT__peg_._1545.

Synthesis and degradation of ketone bodies
- H2O + Acetyl-CoA + Acetoacetyl-CoA => CoA + H+ + HMG-CoA in the cytosol. acetyl-CoA:acetoacetyl-CoA C-acetyltransferase (thioester-hydrolysing, carboxymethyl-forming) (EC 2.3.3.10, 4.1.3.5), encoded by 47770__SBML_DOT!SBML_DOT__peg_._533.

Ether lipid metabolism
- CMP + 2 H+ + Plasmenylethanolamine <=> CDPethanolamine + 1-Alkenyl-2-acylglycerol in the cytosol. rxn07261 (EC 2.7.8.1), encoded by 47770__SBML_DOT!SBML_DOT__peg_._1359.
- CDPethanolamine + 1-Alkyl-2-acylglycerol <=> CMP + 2 H+ + 1-Alkyl-2-acylglycerophosphoethanolamine in the cytosol. CDPethanolamine:1-alkyl-2-acylglycerol ethanolaminephosphotransferase (EC 2.7.8.1), encoded by 47770__SBML_DOT!SBML_DOT__peg_._1359.

succinoglycan biosynthesis
- UDP-galactose + Undecaprenylphosphate <=> UMP + alpha-D-Galactosyl-diphosphoundecaprenol in the cytosol. UDP galactose:undecaprenyl-phosphate galactose phosphotransferase (EC 2.7.8.6), encoded by 47770__SBML_DOT!SBML_DOT__peg_._1441.

Polycyclic aromatic hydrocarbon degradation
- H2O + NAD + 1-Hydroxy-2-naphthaldehyde <=> NADH + 2 H+ + 1-Hydroxy-2-naphthoate in the cytosol. rxn03921 (EC 1.2.1.-), encoded by 47770__SBML_DOT!SBML_DOT__peg_._2108.
- H2O + NAD + o-Formylbenzoic acid <=> NADH + 2 H+ + Phthalate in the cytosol. 2-formylbenzoate:NAD+ oxidoreductase (EC 1.2.1.78), encoded by 47770__SBML_DOT!SBML_DOT__peg_._2108.

Lysine degradation
- 2-Oxo-6-aminocaproate => H2O + H+ + delta1-Piperideine-2-carboxylate in the cytosol. 6-Amino-2-oxohexanoate cyclation, no gene assigned.

Flavone and flavonol biosynthesis
- S-Adenosyl-L-methionine + Apigenin <=> S-Adenosyl-homocysteine + H+ + Acacetin in the cytosol. S-Adenosyl-L-methionine:5,7,4'-trihydroxyflavone 4'-O-methyltransferase (EC 2.1.1.75), encoded by 47770__SBML_DOT!SBML_DOT__peg_._1830.

Butanoate metabolism
- ACTN <=> (S)-Acetoin in the cytosol. (R)-Acetoin racemase (EC 5.1.2.4), encoded by 47770__SBML_DOT!SBML_DOT__peg_._2021.

Streptomycin biosynthesis
- ATP + Streptomycin <=> ADP + Streptomycin 6-phosphate in the cytosol. ATP:streptomycin 6-phosphotransferase (EC 2.7.1.72), encoded by 47770__SBML_DOT!SBML_DOT__peg_._1629 or 47770__SBML_DOT!SBML_DOT__peg_._1630.

rubber biosynthesis
- Isopentenyldiphosphate + Farnesyldiphosphate => PPi + H+ + trans,trans,cis-Geranylgeranyl diphosphate in the cytosol. Farnesyl diphosphate:Isopentenyl diphosphate farnesyl cistransferase (EC 2.5.1.-), encoded by 47770__SBML_DOT!SBML_DOT__peg_._1837.

Nitrogen metabolism
- H2O + NADP + Nitrite <=> NADPH + H+ + Nitrate in the cytosol. nitrite:NADP+ oxidoreductase (EC 1.7.1.2, 1.7.1.3), encoded by 47770__SBML_DOT!SBML_DOT__peg_._1025.

sophoraflavanone G biosynthesis
- DMAPP + Leachianone G <=> PPi + H+ + Sophoraflavanone G in the cytosol. dimethylallyl-diphosphate:leachianone-G 2''-dimethylallyltransferase (EC 2.5.1.71), encoded by 47770__SBML_DOT!SBML_DOT__peg_._1643.

heterolactic fermentation
- NAD + 6-Phospho-D-gluconate <=> NADH + CO2 + D-Ribulose5-phosphate in the cytosol. rxn11040 (EC 1.1.1.343, 1.1.1.44), encoded by 47770__SBML_DOT!SBML_DOT__peg_._332.

ATP biosynthesis
- ADP [cytosol] + Phosphate [cytosol] + 4 H+ [extracellular] <=> H2O [cytosol] + ATP [cytosol] + 3 H+ [cytosol]. F(1)-ATPase (EC 3.6.3.14, 7.1.2.2), encoded by 47770__SBML_DOT!SBML_DOT__peg_._1398 and 47770__SBML_DOT!SBML_DOT__peg_._1399 and 47770__SBML_DOT!SBML_DOT__peg_._1400 and 47770__SBML_DOT!SBML_DOT__peg_._1401 and 47770__SBML_DOT!SBML_DOT__peg_._1402.

D-Alanine metabolism
- L-Alanine <=> D-Alanine in the cytosol. alanine racemase (EC 5.1.1.1), encoded by 47770__SBML_DOT!SBML_DOT__peg_._1581 or 47770__SBML_DOT!SBML_DOT__peg_._1598.
- ATP + 2 D-Alanine => ADP + Phosphate + H+ + Ala-Ala in the cytosol. D-AlanineD-Alanine ligase (ADP-forming) (EC 6.3.2.4), no gene assigned.

Citrate cycle (TCA cycle)
- L-Malate <=> H2O + Fumarate in the cytosol. (S)-malate hydro-lyase (fumarate-forming) (EC 4.2.1.2), encoded by 47770__SBML_DOT!SBML_DOT__peg_._270.

Lipopolysaccharide biosynthesis
- CTP + KDO => PPi + H+ + CMP-KDO in the cytosol. CTP:3-deoxy-D-manno-octulosonate cytidylyltransferase (EC 2.7.7.38), encoded by 47770__SBML_DOT!SBML_DOT__peg_._1838.

superpathway of methylglyoxal degradation
- D-Lactate + Ubiquinone-8 => Pyruvate + Ubiquinol-8 in the cytosol. D-lactate dehydrogenase (EC 1.1.-.-, 1.1.2.4, 1.1.5.-), encoded by 47770__SBML_DOT!SBML_DOT__peg_._667.

aerobic respiration I (cytochrome c)
- NADH + H+ + Ubiquinone-8 => NAD + Ubiquinol-8 in the cytosol. dihydronicotinamide adenine dinucleotide-coenzyme Q reductase (EC 1.6.5.2, 1.6.5.3, 1.6.5.9), encoded by 47770__SBML_DOT!SBML_DOT__peg_._854.

dibenzothiophene desulfurization
- H2O + 2'-Hydroxybiphenyl-2-sulfinate <=> Sulfite + 2-Biphenylol in the cytosol. 2'-hydroxybiphenyl-2-sulfinate sulfohydrolase (EC 3.13.1.3), encoded by 47770__SBML_DOT!SBML_DOT__peg_._87.

lactose degradation II
- H2O + 3-Ketolactose <=> beta-D-Glucose + 3-Keto-beta-D-galactose in the cytosol. 3-Ketolactose galactohydrolase (EC 3.2.1.23), encoded by 47770__SBML_DOT!SBML_DOT__peg_._345.

Carotenoid biosynthesis
- Violaxanthin <=> Neoxanthin in the cytosol. violaxanthin-neoxanthin isomerase (epoxide-opening) (EC 5.3.99.9), encoded by 47770__SBML_DOT!SBML_DOT__peg_._1767 or 47770__SBML_DOT!SBML_DOT__peg_._2546.
- 9'-cis-Neoxanthin <=> 9-cis-Violaxanthin in the cytosol. violaxanthin-neoxanthin isomerase (epoxide-opening) (EC 5.3.99.9), encoded by 47770__SBML_DOT!SBML_DOT__peg_._1767 or 47770__SBML_DOT!SBML_DOT__peg_._2546.

Cyanoamino acid metabolism
- (Z)-Phenylacetaldehyde oxime <=> H2O + Benzyl cyanide in the cytosol. (Z)-phenylacetaldehyde-oxime hydro-lyase (EC 4.99.1.7), encoded by 47770__SBML_DOT!SBML_DOT__peg_._1581.

Metabolism of xenobiotics by cytochrome P450
- NADH + H+ + Chloral hydrate <=> H2O + NAD + Trichloroethanol in the cytosol. Trichloroethanol:NAD+ oxidoreductase (EC 1.1.1.1), encoded by 47770__SBML_DOT!SBML_DOT__peg_._482 or 47770__SBML_DOT!SBML_DOT__peg_._483 or 47770__SBML_DOT!SBML_DOT__peg_._710.

Glycerolipid metabolism
- ATP + Glycerol <=> ADP + H+ + Glycerol-3-phosphate in the cytosol. ATP:glycerol 3-phosphotransferase (EC 2.7.1.30), encoded by 47770__SBML_DOT!SBML_DOT__peg_._815.
- NAD + Glycerol <=> NADH + H+ + D-Glyceraldehyde in the cytosol. Glycerol:NAD+ oxidoreductase (EC 1.1.1.-, 1.1.1.1, 1.1.1.21), encoded by 47770__SBML_DOT!SBML_DOT__peg_._482 or 47770__SBML_DOT!SBML_DOT__peg_._483 or 47770__SBML_DOT!SBML_DOT__peg_._710.

Ascorbate and aldarate metabolism
- Phosphate + H+ + GDP-L-galactose <=> GDP + L-Galactose 1-phosphate in the cytosol. rxn07493 (EC 2.7.7.-, 2.7.7.69), encoded by 47770__SBML_DOT!SBML_DOT__peg_._556.

Glycosphingolipid biosynthesis - ganglio series
- CMP-N-acetylneuraminate + GM3 <=> CMP + H+ + GD3 in the cytosol. CMP-N-acetylneuraminate:alpha-N-acetylneuraminyl-2,3-beta-D-galactoside alpha-2,8-N-acetylneuraminyltransferase (EC 2.4.99.8), encoded by 47770__SBML_DOT!SBML_DOT__peg_._2033.
- H2O + GM1 <=> Galactose + GM2 in the cytosol. D-Galactosyl-N-acetyl-D-galactosaminyl-(N-acetylneuraminyl)-D- galactosyl-D-glucosylceramide galactohydrolase (EC 3.2.1.23), encoded by 47770__SBML_DOT!SBML_DOT__peg_._345.

Benzoate degradation
- H+ + 4-Carboxymuconolactone => CO2 + 3-oxoadipate-enol-lactone in the cytosol. 4-Carboxymuconolactone carboxy-lyase (EC 4.1.1.44), encoded by 47770__SBML_DOT!SBML_DOT__peg_._475 or 47770__SBML_DOT!SBML_DOT__peg_._476.
- H2O + NADP + CO2 + Quinol => NADPH + O2 + 2 H+ + 4-Hydroxybenzoate in the cytosol. 4-hydroxybenzoate,NADPH:oxygen oxidoreductase (1-hydroxylating, decarboxylating) (EC 1.14.13.64), no gene assigned.

L-methionine salvage from L-homocysteine
- Homocysteine + S-Methyl-L-methionine <=> 2 L-Methionine + H+ in the cytosol. S-methylmethionine homocysteine transmethylase (EC 2.1.1.10), encoded by 47770__SBML_DOT!SBML_DOT__peg_._921.

vicianin bioactivation
- Mandelonitrile + Vicianose <=> H2O + (R)-Vicianin in the cytosol. rxn02604 (EC 3.2.1.119), encoded by 47770__SBML_DOT!SBML_DOT__peg_._1129.

L-lysine biosynthesis V
- NADPH + H+ + N2-Acetyl-L-aminoadipyl-delta-phosphate => NADP + Phosphate + N2-Acetyl-L-aminoadipate semialdehyde in the cytosol. rxn04658 (EC 1.2.1.-), encoded by 47770__SBML_DOT!SBML_DOT__peg_._2108.

Drug metabolism - other enzymes
- H2O + H+ + 5'-Deoxy-5-fluorocytidine <=> NH3 + Doxifluridine in the cytosol. 5'-deoxy-5-fluorocytidine aminohydrolase (EC 3.5.4.5), encoded by 47770__SBML_DOT!SBML_DOT__peg_._2036.

C5-Branched dibasic acid metabolism
- CO2 + 2-Oxobutyrate <=> H+ + Methyloxaloacetate in the cytosol. methyloxaloacetate carboxy-lyase (2-oxobutanoate-forming) (EC 4.1.1.3), encoded by 47770__SBML_DOT!SBML_DOT__peg_._2461.

sedoheptulose bisphosphate bypass
- ATP + Sedoheptulose7-phosphate <=> ADP + H+ + Sedoheptulose 1,7-bisphosphate in the cytosol. ATP:Sedoheptulose 7-phosphate 1-phosphotransferase (EC 2.7.1.11), encoded by 47770__SBML_DOT!SBML_DOT__peg_._691 or (47770__SBML_DOT!SBML_DOT__peg_._1629 or 47770__SBML_DOT!SBML_DOT__peg_._1630).

pentose phosphate pathway (oxidative branch) I
- NADP + D-glucose-6-phosphate <=> NADPH + H+ + 6-phospho-D-glucono-1-5-lactone in the cytosol. D-glucose-6-phosphate:NADP+ 1-oxidoreductase (EC 1.1.1.363, 1.1.1.49), encoded by 47770__SBML_DOT!SBML_DOT__peg_._198.

Folate biosynthesis
- ATP + L-Glutamate + Dihydropteroate => ADP + Phosphate + H+ + Dihydrofolate in the cytosol. 7,8-dihydropteroate:L-glutamate ligase (ADP-forming) (EC 6.3.2.12, 6.3.2.17), encoded by 47770__SBML_DOT!SBML_DOT__peg_._1371 and 47770__SBML_DOT!SBML_DOT__peg_._1371.
- ATP + L-Glutamate + Tetrahydrofolate => ADP + Phosphate + H+ + THF-L-glutamate in the cytosol. Tetrahydrofolate:L-glutamate gamma-ligase (ADP-forming) (EC 6.3.2.17), encoded by 47770__SBML_DOT!SBML_DOT__peg_._1371 and 47770__SBML_DOT!SBML_DOT__peg_._1371.

superpathway of pentose and pentitol degradation
- D-Arabinonate <=> H2O + 2-Dehydro-3-deoxy-D-xylonate in the cytosol. D-Arabinonate hydro-lyase (EC 4.2.1.5), encoded by 47770__SBML_DOT!SBML_DOT__peg_._379 or 47770__SBML_DOT!SBML_DOT__peg_._396.

Valine, leucine and isoleucine biosynthesis
- H2O + NAD + L-Isoleucine => NADH + NH3 + H+ + 3MOP in the cytosol. L-Isoleucine:NAD+ oxidoreductase(deaminating) (EC 1.4.1.9), no gene assigned.

superpathway of chorismate metabolism
- 1-4-Dihydroxy-2-naphthoate + Farnesylfarnesylgeraniol => CO2 + PPi + 2-Demethylmenaquinol 8 in the cytosol. 1,4-dihydroxy-2-naphthoate octaprenyltransferase (EC 2.5.1.74), no gene assigned.
- S-Adenosyl-L-methionine + 2-Demethylmenaquinol 8 => S-Adenosyl-homocysteine + H+ + Menaquinol 8 in the cytosol. S-adenosylmethione:2-demthylmenaquinole methyltransferase (menaquinone 8) (EC 2.1.1.163), no gene assigned.

Fatty acid biosynthesis
- ocdca + ACP => H2O + Octadecanoyl-ACP in the cytosol. fatty-acyl-ACP hydrolase (EC 3.1.2.14), no gene assigned.
- CoA + CO2 + Acetoacetyl-ACP => Acetyl-CoA + Malonyl-acyl-carrierprotein- in the cytosol. FabH (EC 2.3.1.180), no gene assigned.

L-isoleucine degradation I
- NAD + CoA + 3MOP => NADH + CO2 + 2-Methylbutyryl-CoA in the cytosol. (S)-3-methyl-2-oxopentanoate:NAD+ 2-oxidoreductase (CoA-methylbutanoylating) (EC 1.2.1.-, 1.2.1.25), no gene assigned.

enterobacterial common antigen biosynthesis
- UDP-N-acetylglucosamine + Undecaprenylphosphate => UMP + Undecaprenyl diphospho N-acetyl-glucosamine in the cytosol. UDP-N-acetyl-D-glucosamine:undecaprenyl-phosphate N-acetyl-D-glucosamine phosphotransferase (EC 2.7.8.33), no gene assigned.

L-leucine degradation I
- NAD + CoA + 4MOP => NADH + CO2 + Isovaleryl-CoA in the cytosol. 4-methyl-2-oxopentanoate:NAD+ oxidoreductase (CoA-mehtylpropanoylating) (EC 1.2.1.25), no gene assigned.